Pathway: Pyrimidine metabolism - Blattabacterium sp. (Mastotermes darwiniensis)
KEGG pathway bmm00240
Organism: Blattabacterium sp. (Mastotermes darwiniensis) (Prokaryotes > Bacteria > Bacteroidota > Blattabacterium)
The steps and any description are KEGG's general ones. This genome's genes are matched to them by orthology.
Class: Metabolism > Nucleotide metabolism

[Pyrimidine ribonucleotide biosynthesis, UMP => UDP/UTP,CDP/CTP (module M00052, complete in this genome)]
Step 1: UMP <=> UDP. ATP + UMP <=> ADP + UDP (R00158, EC 2.7.4.22). Catalysed by uridylate kinase: pyrH (MADAR_492).
Step 2: UDP <=> UTP. ATP + UDP <=> ADP + UTP (R00156, EC 2.7.4.6). Catalysed by nucleoside-diphosphate kinase: ndk (MADAR_177).
Step 3: UTP => CTP. ATP + UTP + Ammonia <=> ADP + Orthophosphate + CTP (R00571, EC 6.3.4.2). Catalysed by CTP synthase: pyrG (MADAR_395). Alternatively: ATP + UTP + L-Glutamine + H2O <=> ADP + Orthophosphate + CTP + L-Glutamate (R00573, EC 6.3.4.2). Catalysed by CTP synthase: pyrG.
Step 4: CTP <=> CDP. ATP + CDP <=> ADP + CTP (R00570, EC 2.7.4.6). Catalysed by nucleoside-diphosphate kinase: ndk.

[Deoxyribonucleotide biosynthesis, ADP/GDP/CDP/UDP => dATP/dGTP/dCTP/dUTP (module M00053, complete in this genome)]
Step 1: ADP => dADP. dADP + Thioredoxin disulfide + H2O <=> Thioredoxin + ADP (R02017, EC 1.17.4.1). Catalysed by ribonucleoside-diphosphate reductase alpha chain: nrdA (MADAR_305); ribonucleoside-diphosphate reductase beta chain: nrdF (MADAR_p004).
Step 2: dADP => dATP. ATP + dADP <=> ADP + dATP (R01137, EC 2.7.4.6). Catalysed by nucleoside-diphosphate kinase: ndk.
Step 3: New starting compound: GDP => dGDP. dGDP + Thioredoxin disulfide + H2O <=> GDP + Thioredoxin (R02019, EC 1.17.4.1). Catalysed by ribonucleoside-diphosphate reductase alpha chain: nrdA; ribonucleoside-diphosphate reductase beta chain: nrdF.
Step 4: dGDP => dGTP. ATP + dGDP <=> ADP + dGTP (R01857, EC 2.7.4.6). Catalysed by nucleoside-diphosphate kinase: ndk.
Step 5: New starting compound: CDP => dCDP. dCDP + Thioredoxin disulfide + H2O <=> Thioredoxin + CDP (R02024, EC 1.17.4.1). Catalysed by ribonucleoside-diphosphate reductase alpha chain: nrdA; ribonucleoside-diphosphate reductase beta chain: nrdF.
Step 6: dCDP <=> dCTP. ATP + dCDP <=> ADP + dCTP (R02326, EC 2.7.4.6). Catalysed by nucleoside-diphosphate kinase: ndk.
Step 7: New starting compound: UDP => dUDP. dUDP + Thioredoxin disulfide + H2O <=> Thioredoxin + UDP (R02018, EC 1.17.4.1). Catalysed by ribonucleoside-diphosphate reductase alpha chain: nrdA; ribonucleoside-diphosphate reductase beta chain: nrdF.
Step 8: dUDP <=> dUTP. ATP + dUDP <=> ADP + dUTP (R02331, EC 2.7.4.6). Catalysed by nucleoside-diphosphate kinase: ndk.

[Pyrimidine deoxyribonucleotide biosynthesis, UDP => dTTP (module M00938, partly present)]
Step 1: UDP => dUDP. Reaction R02018 (nrdA, nrdF), as in step 7 of module M00053.
Step 2: dUDP <=> dUTP. Reaction R02331 (ndk), as in step 8 of module M00053.
Step 3: dUTP => dUMP. dUTP + H2O <=> dUMP + Diphosphate (R02100, EC 3.6.1.23). Catalysed by dUTP diphosphatase: dut (MADAR_p001).
Step 4: dUMP => dTMP. dUMP + 5,10-Methylenetetrahydrofolate <=> Dihydrofolate + dTMP (R02101, EC 2.1.1.45). Catalysed by thymidylate synthase: thyA (MADAR_222).
Step 5: dTMP => dTDP. Reaction R02094. No gene is listed for this step.
Step 6: dTDP <=> dTTP. ATP + dTDP <=> ADP + dTTP (R02093, EC 2.7.4.6). Catalysed by nucleoside-diphosphate kinase: ndk.

[Further reactions]
- L-Glutamine => Carbamoyl phosphate. 2 ATP + L-Glutamine + HCO3- + H2O <=> 2 ADP + Orthophosphate + L-Glutamate + Carbamoyl phosphate (R00575, EC 6.3.5.5). Catalysed by carbamoyl-phosphate synthase large subunit: carB (MADAR_298); carbamoyl-phosphate synthase small subunit: carA (MADAR_299).
- (S)-Dihydroorotate <=> Orotate. (S)-Dihydroorotate + Fumarate <=> Orotate + Succinate (R01867, EC 1.3.98.1). Catalysed by dihydroorotate dehydrogenase (fumarate): pyrD (MADAR_234).
- Orotate + 5-Phospho-alpha-D-ribose 1-diphosphate <=> Orotidine 5'-phosphate. Orotidine 5'-phosphate + Diphosphate <=> Orotate + 5-Phospho-alpha-D-ribose 1-diphosphate (R01870, EC 2.4.2.10). Catalysed by uridine monophosphate synthetase: pyrF (MADAR_233).
- Orotidine 5'-phosphate => UMP. Orotidine 5'-phosphate <=> UMP + CO2 (R00965, EC 4.1.1.23). Catalysed by uridine monophosphate synthetase: pyrF.
- UMP => Uridine. UMP + H2O <=> Uridine + Orthophosphate (R00963, EC 3.1.3.5). Catalysed by 5'/3'-nucleotidase: surE (MADAR_214).
- dUMP => Deoxyuridine. dUMP + H2O <=> Deoxyuridine + Orthophosphate (R02102, EC 3.1.3.5). Catalysed by 5'/3'-nucleotidase: surE.
- dTMP => Thymidine. dTMP + H2O <=> Thymidine + Orthophosphate (R01569, EC 3.1.3.5). Catalysed by 5'/3'-nucleotidase: surE.
- Cytosine => Uracil. Cytosine + H2O <=> Uracil + Ammonia (R00974, EC 3.5.4.1). Catalysed by cytosine/creatinine deaminase: codA (MADAR_086).
- CMP => Cytidine. CMP + H2O <=> Cytidine + Orthophosphate (R00511, EC 3.1.3.5). Catalysed by 5'/3'-nucleotidase: surE.
- CMP <=> CDP. ATP + CMP <=> ADP + CDP (R00512, EC 2.7.4.25). Catalysed by CMP/dCMP kinase: cmk (MADAR_547).
- dCMP => dUMP. dCMP + H2O <=> dUMP + Ammonia (R01663, EC 3.5.4.12). Catalysed by dCMP deaminase: MADAR_227.
- dCMP => Deoxycytidine. dCMP + H2O <=> Deoxycytidine + Orthophosphate (R01664, EC 3.1.3.5). Catalysed by 5'/3'-nucleotidase: surE.
- dCMP <=> dCDP. ATP + dCMP <=> ADP + dCDP (R01665, EC 2.7.4.25). Catalysed by CMP/dCMP kinase: cmk.
- 2'-Deoxy-5-hydroxymethylcytidine-5'-diphosphate => 2'-Deoxy-5-hydroxymethylcytidine-5'-triphosphate. 2'-Deoxy-5-hydroxymethylcytidine-5'-diphosphate + ATP <=> 2'-Deoxy-5-hydroxymethylcytidine-5'-triphosphate + ADP (R00139, EC 2.7.4.6). Catalysed by nucleoside-diphosphate kinase: ndk.
- 5-Methylcytosine => Thymine. 5-Methylcytosine + H2O <=> Thymine + Ammonia (R01411, EC 3.5.4.1). Catalysed by cytosine/creatinine deaminase: codA.
- 3'-UMP => Uridine. 3'-UMP + H2O <=> Uridine + Orthophosphate (R01877, EC 3.1.3.6). Catalysed by 5'/3'-nucleotidase: surE.
- 3'-CMP => Cytidine. 3'-CMP + H2O <=> Cytidine + Orthophosphate (R02370, EC 3.1.3.6). Catalysed by 5'/3'-nucleotidase: surE.

[Modules complete in this genome]
- Pyrimidine ribonucleotide biosynthesis, UMP => UDP/UTP,CDP/CTP (M00052)
- Deoxyribonucleotide biosynthesis, ADP/GDP/CDP/UDP => dATP/dGTP/dCTP/dUTP (M00053)
